Pathogenic Escherichia coli infection - Enterobacter kobei DSM 13645
KEGG pathway ekb05130
Organism: Enterobacter kobei DSM 13645 (Prokaryotes > Bacteria > Enterobacteria > Enterobacter)
Genes are placed on KEGG's reference pathway by orthology. The organism may not use every step.
Only part of this genome's gene assignments is listed here.
Class: Human Diseases > Infectious disease: bacterial

Enteropathogenic E. coli (EPEC) and enterohemorrhagic E. coli (EHEC) are closely related pathogenic strains of Escherichia coli. The hallmark of EPEC/EHEC infections is induction of attaching and effacing (A/E) lesions that damage intestinal epithelial cells. The capacity to form A/E lesions is encoded mainly by the locus of enterocyte effacement (LEE) pathogenicity island. Tir, Map, EspF, EspG are known LEE-encoded effector proteins secreted via the type III secretion system, which is also LEE-encoded, into the host cell. EPEC and EHEC Tir's link the extracellular bacterium to the cell cytoskeleton. Map and EspF are involved in mitochondrion membrane permeabilization. EspG interacts with tubulins and stimulates microtubule destabilization. LEE-encoded adhesin or intimin (Eae) is exported via the general secretory pathway to the periplasm, where it is inserted into the outer membrane. In addition to Tir, two potential host cell-carried intimin receptors, beta1 integrin (ITGB1) and nucleolin (NCL), have so far been identified. The distinguishing feature of EHEC is the elaboration of Shiga-like toxin (Stx). Stx cleaves ribosomal RNA, thereby disrupting protein synthesis and killing the intoxicated epithelial or endothelial cells.

[Genes]
BFV64_09000: type I glyceraldehyde-3-phosphate dehydrogenase [K00134; EC 1.2.1.12]
BFV64_11010: type I glyceraldehyde-3-phosphate dehydrogenase [K00134; EC 1.2.1.12]
BFV64_13335: type I glyceraldehyde-3-phosphate dehydrogenase [K00134; EC 1.2.1.12]
